pentose phosphate pathway (non-oxidative branch) II in an organism or community that the file does not name
Subsystem of output_pathwaytools_UTI89 (PaulineGHG/aucomana), a genome-scale metabolic model of an organism or community that the file does not name. It holds 5 reactions and 9 genes.

1. hypothetical protein (SEDOBISALDOL-RXN)
   D-sedoheptulose 1,7-bisphosphate ⇌ glycerone phosphate + D-erythrose 4-phosphate  (cytosol)
   Genes: (UTI89_C4203) or (UTI89_C2371) or (UTI89_C3308)

2. transketolase II (2TRANSKETO-RXN)
   D-erythrose 4-phosphate + D-xylulose 5-phosphate ⇌ β-D-fructofuranose 6-phosphate + D-glyceraldehyde 3-phosphate  (cytosol)
   Genes: (UTI89_C4400) or (UTI89_C3323) or (UTI89_C2789)

3. transketolase II (1TRANSKETO-RXN)
   D-sedoheptulose 7-phosphate + D-glyceraldehyde 3-phosphate ⇌ D-ribose 5-phosphate + D-xylulose 5-phosphate  (cytosol)
   Genes: (UTI89_C4400) or (UTI89_C3323) or (UTI89_C2789)

4. ribose-5-phosphate isomerase, constitutive (RIB5PISOM-RXN)
   D-ribose 5-phosphate ⇌ D-ribulose 5-phosphate  (cytosol)
   Genes: (UTI89_C4685) or (UTI89_C3300)

5. D-ribulose-5-phosphate 3-epimerase (RIBULP3EPIM-RXN)
   D-ribulose 5-phosphate ⇌ D-xylulose 5-phosphate  (cytosol)
   Genes: UTI89_C3884

Genes: UTI89_C4400, UTI89_C3323, UTI89_C2789, UTI89_C4685, UTI89_C3300, UTI89_C3884, UTI89_C4203, UTI89_C2371, UTI89_C3308